Aminobenzoate degradation in Escherichia coli KTE126
Subsystem of AGORA2 Escherichia coli KTE126, a genome-scale metabolic model of Escherichia coli KTE126, version 2.01. It holds 4 reactions and 5 genes.

1. 4 hydroxybenzoate carboxy lyase phenol forming (4HBZCL)
   4-hydroxybenzoate + H+ <=> CO2 + Phenol  (cytosol)
   Genes: A1YC_RS22460

2. 4-Nitrophenyl phosphate phosphohydrolase (4NTPPH2), EC 3.1.3.1, 3.1.3.2, 3.1.3.41
   4-nitrophenyl phosphate(2-) + H2O => H+ + phosphate + 4-Hydroxynitrobenzene, p-Nitrophenol  (cytosol)
   Genes: A1YC_RS15720 or WP_001295821.1

3. ATP:anthranilate N-adenylyltransferase (AAT)
   anthranilate + ATP <=> N-Adenylylanthranilate + Diphosphate  (cytosol)
   Genes: A1YC_RS20455

4. Acylamide aminohydrolase (BZAMAH), EC 3.5.1.4
   Benzamide + H2O => benzoate + Ammonium  (cytosol)
   Genes: A1YC_RS16255

Genes: A1YC_RS22460, A1YC_RS15720, WP_001295821.1, A1YC_RS20455, A1YC_RS16255